Transport of unknown mechanism in an organism or community that the file does not name
Subsystem of SRR9205603.asm1 (Gibbons-Lab/2021_microbiome_course_data), a genome-scale metabolic model of an organism or community that the file does not name. It holds 8 reactions and 1 gene.
The model file names no subsystems; reactions are grouped by the subsystem or pathway that their identifiers have in BiGG, VMH, KEGG or MetaCyc, so a group may be only a fragment of its pathway.

- Acetamide [extracellular space] => Acetamide [cytosol]. Acetamide transport, extracellular, no gene assigned. MetaNetX MNXR95496.
- Biotin [cytosol] <=> Biotin [extracellular space]. Release of biotin across the basolatral membrane, no gene assigned. Rhea 28458, 28459; MetaNetX MNXR96333.
- 2,3-Dihydroxybenzoate [cytosol] + H+ [cytosol] => 2,3-dihydroxybenzoate [extracellular space]. DH23t, no gene assigned.
- Hydroxylamine [extracellular space] => Hydroxylamine [cytosol]. HAMt, no gene assigned.
- Isobutanol [cytosol] => Isobutanol [extracellular space]. IBTOLt, no gene assigned.
- Isovalerate [cytosol] => Isovalerate [extracellular space]. IVALt, no gene assigned.
- (R)-mevalonate [extracellular space] <=> (R)-mevalonate [cytosol]. MEVRt, no gene assigned.
- Phosphate [cytosol] => Phosphate [extracellular space]. Inorganic phosphate exchange, diffusion, encoded by k141_106_21. Rhea 32823, 32824; MetaNetX MNXR102871.